Aminoacyl-tRNA biosynthesis - Paraburkholderia sp. DD10
KEGG pathway padd00970
Organism: Paraburkholderia sp. DD10 (Prokaryotes > Bacteria > Betaproteobacteria > Paraburkholderia)
Projected from a reference pathway through KEGG orthologs, so not all of it need apply to this organism.
Only part of this genome's gene assignments is listed here.
Class: Genetic Information Processing > Translation

Reactions:
- L-Tyrosine => L-Tyrosyl-tRNA(Tyr). ATP + L-Tyrosine + tRNA(Tyr) <=> AMP + Diphosphate + L-Tyrosyl-tRNA(Tyr) (R02918, EC 6.1.1.1). Catalysed by tyrosyl-tRNA synthetase: tyrS (ACOCG7_27880).
- L-Arginine => L-Arginyl-tRNA(Arg). ATP + L-Arginine + tRNA(Arg) <=> AMP + Diphosphate + L-Arginyl-tRNA(Arg) (R03646, EC 6.1.1.19). Catalysed by arginyl-tRNA synthetase: argS (ACOCG7_31925).
- L-Asparaginyl-tRNA(Asn) => L-Aspartyl-tRNA(Asn). L-Asparaginyl-tRNA(Asn) + L-Glutamate + Orthophosphate + ADP <=> L-Aspartyl-tRNA(Asn) + L-Glutamine + ATP + H2O (R04212, EC 6.3.5.6). Catalysed by aspartyl-tRNA(Asn)/glutamyl-tRNA(Gln) amidotransferase subunit B: gatB (ACOCG7_31305); aspartyl-tRNA(Asn)/glutamyl-tRNA(Gln) amidotransferase subunit C: gatC (ACOCG7_31295).
- Glutaminyl-tRNA => L-Glutamyl-tRNA(Gln). Glutaminyl-tRNA + L-Glutamate + Orthophosphate + ADP <=> L-Glutamyl-tRNA(Gln) + L-Glutamine + ATP + H2O (R03905, EC 6.3.5.7). Catalysed by aspartyl-tRNA(Asn)/glutamyl-tRNA(Gln) amidotransferase subunit B: gatB; aspartyl-tRNA(Asn)/glutamyl-tRNA(Gln) amidotransferase subunit C: gatC.
- Glycine => Glycyl-tRNA(Gly). ATP + Glycine + tRNA(Gly) <=> AMP + Diphosphate + Glycyl-tRNA(Gly) (R03654, EC 6.1.1.14). Catalysed by glycyl-tRNA synthetase alpha chain: glyQ (ACOCG7_32995).
- L-Lysine => L-Lysyl-tRNA. ATP + L-Lysine + tRNA(Lys) <=> AMP + Diphosphate + L-Lysyl-tRNA (R03658, EC 6.1.1.6). Catalysed by lysyl-tRNA synthetase, class II: lysS (ACOCG7_18315).
- L-Methionyl-tRNA + 10-Formyltetrahydrofolate <=> Tetrahydrofolate + N-Formylmethionyl-tRNA (R03940, EC 2.1.2.9). Catalysed by methionyl-tRNA formyltransferase: fmt (ACOCG7_31200).
- L-Phenylalanine => L-Phenylalanyl-tRNA(Phe). ATP + L-Phenylalanine + tRNA(Phe) <=> AMP + Diphosphate + L-Phenylalanyl-tRNA(Phe) (R03660, EC 6.1.1.20). Catalysed by phenylalanyl-tRNA synthetase beta chain: pheT (ACOCG7_24900).
- L-Serine => L-Seryl-tRNA(Ser). ATP + L-Serine + tRNA(Ser) <=> AMP + Diphosphate + L-Seryl-tRNA(Ser) (R03662, EC 6.1.1.11). Catalysed by seryl-tRNA synthetase: serS (ACOCG7_16295).
- L-Glutamate => L-Glutamyl-tRNA(Glu). tRNA(Glu) + L-Glutamate + ATP <=> L-Glutamyl-tRNA(Glu) + Diphosphate + AMP (R05578, EC 6.1.1.17). Catalysed by glutamyl-tRNA synthetase: gltX (ACOCG7_18840).
- L-Serine => L-Seryl-tRNA(Sec). ATP + L-Serine + tRNA(Sec) <=> AMP + Diphosphate + L-Seryl-tRNA(Sec) (R08218, EC 6.1.1.11). Catalysed by seryl-tRNA synthetase: serS.
